Fatty acid synthesis in Enterococcus faecalis B2535
Subsystem of AGORA2 Enterococcus faecalis B2535, a genome-scale metabolic model of Enterococcus faecalis B2535, version 2.01. It holds 109 reactions and 6 genes.

reaction | equation | compartment | EC | gene rule | PMID
3OAS2M3: 2-methylpropionyl-ACPmalonyl-[acyl-carrier-protein] C-acyltransferase (decarboxylating) | 2-methylpropionyl-ACP,isobutyryl-ACP + H+ + Malonyl-[acyl-carrier protein] → 4-methyl-3-oxo-pentanoyl-ACP + acyl carrier protein + CO2 | cytosol | 2.3.1.41 | (S9Y_RS20545 or S9Y_RS06210) and S9Y_RS20570 | -
3OAR4M5: 4-methyl-3-oxo-pentanoyl-ACPNADP+ oxidoreductase | 4-methyl-3-oxo-pentanoyl-ACP + H+ + NADPH ⇌ 4-methyl-3-hydroxy-pentanoyl-ACP + NADP+ | cytosol | 1.1.1.100 | S9Y_RS20550 | -
3OAS3M4: 3-methylbutanoyl-ACPmalonyl-[acyl-carrier-protein] C-acyltransferase (decarboxylating) | 3-methylbutanoyl-ACP,isovaleryl-ACP + H+ + Malonyl-[acyl-carrier protein] → 5-methyl-3-oxo-hexanoyl-ACP + acyl carrier protein + CO2 | cytosol | 2.3.1.41 | S9Y_RS20570 and (S9Y_RS06210 or S9Y_RS20545) | -
3OAR5M6: 5-methyl-3-oxo-hexanoyl-ACPNADP+ oxidoreductase | 5-methyl-3-oxo-hexanoyl-ACP + H+ + NADPH ⇌ 5-methyl-3-hydroxy-hexanoyl-ACP + NADP+ | cytosol | 1.1.1.100 | S9Y_RS20550 | -
3HAD5M6: 5-methyl-3-hydroxy-hexanoyl-ACP hydro-lyase | 5-methyl-3-hydroxy-hexanoyl-ACP → 5-methyl-trans-hex-2-enoyl-ACP + H2O | cytosol | 4.2.1.59 | - | -
EAR5M6x: 5-methyl-trans-hex-2-enoyl-ACPNAD+ oxidoreductase (A-specific) | 5-methyl-trans-hex-2-enoyl-ACP + H+ + NADH → 5-methyl-hexanoyl-ACP + NAD+ | cytosol | 1.3.1.9 | S9Y_RS06205 | -
3OAS5M6: 5-methyl-hexanoyl-ACPmalonyl-[acyl-carrier-protein] C-acyltransferase (decarboxylating) | 5-methyl-hexanoyl-ACP + H+ + Malonyl-[acyl-carrier protein] → 7-methyl-3-oxo-octanoyl-ACP + acyl carrier protein + CO2 | cytosol | 2.3.1.41 | (S9Y_RS20545 or S9Y_RS06210) and S9Y_RS20570 | -
3OAR7M8: 7-methyl-3-oxo-octanoyl-ACPNADP+ oxidoreductase | 7-methyl-3-oxo-octanoyl-ACP + H+ + NADPH ⇌ 7-methyl-3-hydroxy-octanoyl-ACP + NADP+ | cytosol | 1.1.1.100 | S9Y_RS20550 | -
3HAD7M8: 7-methyl-3-hydroxy-octanoyl-ACP hydro-lyase | 7-methyl-3-hydroxy-octanoyl-ACP → 7-methyl-trans-oct-2-enoyl-ACP + H2O | cytosol | 4.2.1.59 | - | -
EAR7M8x: 7-methyl-trans-oct-2-enoyl-ACPNAD+ oxidoreductase (A-specific) | 7-methyl-trans-oct-2-enoyl-ACP + H+ + NADH → 7-methyl-octanoyl-ACP + NAD+ | cytosol | 1.3.1.9 | S9Y_RS06205 | -
3OAS7M8: 7-methyl-octanoyl-ACPmalonyl-[acyl-carrier-protein] C-acyltransferase (decarboxylating) | 7-methyl-octanoyl-ACP + H+ + Malonyl-[acyl-carrier protein] → 9-methyl-3-oxo-decanoyl-ACP + acyl carrier protein + CO2 | cytosol | 2.3.1.41 | S9Y_RS20570 and (S9Y_RS06210 or S9Y_RS20545) | -
3OAR9M10: 9-methyl-3-oxo-decanoyl-ACPNADP+ oxidoreductase | 9-methyl-3-oxo-decanoyl-ACP + H+ + NADPH ⇌ 9-methyl-3-hydroxy-decanoyl-ACP + NADP+ | cytosol | 1.1.1.100 | S9Y_RS20550 | -
3HAD9M10: 9-methyl-3-hydroxy-decanoyl-ACP hydro-lyase | 9-methyl-3-hydroxy-decanoyl-ACP → 9-methyl-trans-dec-2-enoyl-ACP + H2O | cytosol | 4.2.1.59 | - | -
EAR9M10x: 9-methyl-trans-dec-2-enoyl-ACPNAD+ oxidoreductase (A-specific) | 9-methyl-trans-dec-2-enoyl-ACP + H+ + NADH → 9-methyl-decanoyl-ACP + NAD+ | cytosol | 1.3.1.9 | S9Y_RS06205 | -
3OAS9M10: 9-methyl-decanoyl-ACPmalonyl-[acyl-carrier-protein] C-acyltransferase (decarboxylating) | 9-methyl-decanoyl-ACP + H+ + Malonyl-[acyl-carrier protein] → 11-methyl-3-oxo-dodecanoyl-ACP + acyl carrier protein + CO2 | cytosol | 2.3.1.41 | S9Y_RS20570 and (S9Y_RS06210 or S9Y_RS20545) | -
3OAR11M12: 11-methyl-3-oxo-dodecanoyl-ACPNADP+ oxidoreductase | 11-methyl-3-oxo-dodecanoyl-ACP + H+ + NADPH ⇌ 11-methyl-3-hydroxy-dodecanoyl-ACP + NADP+ | cytosol | 1.1.1.100 | S9Y_RS20550 | -
3HAD11M12: 11-methyl-3-hydroxy-dodecanoyl-ACP hydro-lyase | 11-methyl-3-hydroxy-dodecanoyl-ACP → 11-methyl-trans-dodec-2-enoyl-ACP + H2O | cytosol | 4.2.1.59 | - | -
EAR11M12x: 11-methyl-trans-dodec-2-enoyl-ACPNAD+ oxidoreductase (A-specific) | 11-methyl-trans-dodec-2-enoyl-ACP + H+ + NADH → 11-methyl-dodecanoyl-ACP + NAD+ | cytosol | 1.3.1.9 | S9Y_RS06205 | -
3OAS11M12: 11-methyl-dodecanoyl-ACPmalonyl-[acyl-carrier-protein] C-acyltransferase (decarboxylating) | 11-methyl-dodecanoyl-ACP + H+ + Malonyl-[acyl-carrier protein] → 13-methyl-3-oxo-tetra-decanoyl-ACP + acyl carrier protein + CO2 | cytosol | 2.3.1.41 | S9Y_RS20570 and (S9Y_RS06210 or S9Y_RS20545) | -
3OAR13M14: 13-methyl-3-oxo-tetra-decanoyl-ACPNADP+ oxidoreductase | 13-methyl-3-oxo-tetra-decanoyl-ACP + H+ + NADPH ⇌ 13-methyl-3-hydroxy-tetra-decanoyl-ACP + NADP+ | cytosol | 1.1.1.100 | S9Y_RS20550 | -
3HAD13M14: 13-methyl-3-hydroxy-tetra-decanoyl-ACP hydro-lyase | 13-methyl-3-hydroxy-tetra-decanoyl-ACP → 13-methyl-trans-tetra-dec-2-enoyl-ACP + H2O | cytosol | 4.2.1.59 | - | -
EAR13M14x: 13-methyl-trans-tetra-dec-2-enoyl-ACPNAD+ oxidoreductase (A-specific) | 13-methyl-trans-tetra-dec-2-enoyl-ACP + H+ + NADH → 13-methyl-tetra-decanoyl-ACP + NAD+ | cytosol | 1.3.1.9 | S9Y_RS06205 | -
3OAS13M14: 13-methyl-tetra-decanoyl-ACPmalonyl-[acyl-carrier-protein] C-acyltransferase (decarboxylating) | 13-methyl-tetra-decanoyl-ACP + H+ + Malonyl-[acyl-carrier protein] → 15-methyl-3-oxo-hexa-decanoyl-ACP + acyl carrier protein + CO2 | cytosol | 2.3.1.41 | (S9Y_RS06210 or S9Y_RS20545) and S9Y_RS20570 | -
3OAR15M16: 15-methyl-3-oxo-hexa-decanoyl-ACPNADP+ oxidoreductase | 15-methyl-3-oxo-hexa-decanoyl-ACP + H+ + NADPH ⇌ 15-methyl-3-hydroxy-hexa-decanoyl-ACP + NADP+ | cytosol | 1.1.1.100 | S9Y_RS20550 | -
3HAD15M16: 15-methyl-3-hydroxy-hexa-decanoyl-ACP hydro-lyase | 15-methyl-3-hydroxy-hexa-decanoyl-ACP → 15-methyl-trans-hexa-dec-2-enoyl-ACP + H2O | cytosol | 4.2.1.59 | - | -
EAR15M16x: 15-methyl-trans-hexa-dec-2-enoyl-ACPNAD+ oxidoreductase (A-specific) | 15-methyl-trans-hexa-dec-2-enoyl-ACP + H+ + NADH → 15-methyl-hexa-decanoyl-ACP + NAD+ | cytosol | 1.3.1.9 | S9Y_RS06205 | -
3OAS4M3O6: 4-methyl-3-oxo-hexanoyl-ACPmalonyl-[acyl-carrier-protein] C-acyltransferase (decarboxylating) | 2-methylbutanoyl-ACP,2-methylbutyryl-ACP + H+ + Malonyl-[acyl-carrier protein] → 4-methyl-3-oxo-hexanoyl-ACP + acyl carrier protein + CO2 | cytosol | 2.3.1.41 | (S9Y_RS06210 or S9Y_RS20545) and S9Y_RS20570 | -
3OAR4M6: 4-methyl-3-oxo-hexanoyl-ACPNADP+ oxidoreductase | 4-methyl-3-oxo-hexanoyl-ACP + H+ + NADPH ⇌ 4-methyl-3-hydroxy-hexanoyl-ACP + NADP+ | cytosol | 1.1.1.100 | S9Y_RS20550 | -
3HAD4M6: 4-methyl-3-hydroxy-hexanoyl-ACP hydro-lyase | 4-methyl-3-hydroxy-hexanoyl-ACP → 4-methyl-trans-hex-2-enoyl-ACP + H2O | cytosol | 4.2.1.59 | - | -
EAR4M6x: 4-methyl-trans-hex-2-enoyl-ACPNAD+ oxidoreductase (A-specific) | 4-methyl-trans-hex-2-enoyl-ACP + H+ + NADH → 4-methyl-hexanoyl-ACP + NAD+ | cytosol | 1.3.1.9 | S9Y_RS06205 | -
3OAS4M6: 4-methyl-hexanoyl-ACPmalonyl-[acyl-carrier-protein] C-acyltransferase (decarboxylating) | 4-methyl-hexanoyl-ACP + H+ + Malonyl-[acyl-carrier protein] → 6-methyl-3-oxo-octanoyl-ACP + acyl carrier protein + CO2 | cytosol | 2.3.1.41 | S9Y_RS20570 and (S9Y_RS20545 or S9Y_RS06210) | -
3OAR6M8: 6-methyl-3-oxo-octanoyl-ACPNADP+ oxidoreductase | 6-methyl-3-oxo-octanoyl-ACP + H+ + NADPH ⇌ 6-methyl-3-hydroxy-octanoyl-ACP + NADP+ | cytosol | 1.1.1.100 | S9Y_RS20550 | -
3HAD6M8: 6-methyl-3-hydroxy-octanoyl-ACP hydro-lyase | 6-methyl-3-hydroxy-octanoyl-ACP → 6-methyl-trans-oct-2-enoyl-ACP + H2O | cytosol | 4.2.1.59 | - | -
EAR6M8x: 6-methyl-trans-oct-2-enoyl-ACPNAD+ oxidoreductase (A-specific) | 6-methyl-trans-oct-2-enoyl-ACP + H+ + NADH → 6-methyl-octanoyl-ACP + NAD+ | cytosol | 1.3.1.9 | S9Y_RS06205 | -
3OAS6M8: 6-methyl-octanoyl-ACPmalonyl-[acyl-carrier-protein] C-acyltransferase (decarboxylating) | 6-methyl-octanoyl-ACP + H+ + Malonyl-[acyl-carrier protein] → 8-methyl-3-oxo-decanoyl-ACP + acyl carrier protein + CO2 | cytosol | 2.3.1.41 | (S9Y_RS20545 or S9Y_RS06210) and S9Y_RS20570 | -
3OAR8M10: 8-methyl-3-oxo-decanoyl-ACPNADP+ oxidoreductase | 8-methyl-3-oxo-decanoyl-ACP + H+ + NADPH ⇌ 8-methyl-3-hydroxy-decanoyl-ACP + NADP+ | cytosol | 1.1.1.100 | S9Y_RS20550 | -
3HAD8M10: 8-methyl-3-hydroxy-decanoyl-ACP hydro-lyase | 8-methyl-3-hydroxy-decanoyl-ACP → 8-methyl-trans-dec-2-enoyl-ACP + H2O | cytosol | 4.2.1.59 | - | -
EAR8M10x: 8-methyl-trans-dec-2-enoyl-ACPNAD+ oxidoreductase (A-specific) | 8-methyl-trans-dec-2-enoyl-ACP + H+ + NADH → 8-methyl-decanoyl-ACP + NAD+ | cytosol | 1.3.1.9 | S9Y_RS06205 | -
3OAS8M10: 8-methyl-decanoyl-ACPmalonyl-[acyl-carrier-protein] C-acyltransferase (decarboxylating) | 8-methyl-decanoyl-ACP + H+ + Malonyl-[acyl-carrier protein] → 10-methyl-3-oxo-dodecanoyl-ACP + acyl carrier protein + CO2 | cytosol | 2.3.1.41 | (S9Y_RS06210 or S9Y_RS20545) and S9Y_RS20570 | -
3OAR10M12: 10-methyl-3-oxo-dodecanoyl-ACPNADP+ oxidoreductase | 10-methyl-3-oxo-dodecanoyl-ACP + H+ + NADPH ⇌ 10-methyl-3-hydroxy-dodecanoyl-ACP + NADP+ | cytosol | 1.1.1.100 | S9Y_RS20550 | -
3HAD10M12: 10-methyl-3-hydroxy-dodecanoyl-ACP hydro-lyase | 10-methyl-3-hydroxy-dodecanoyl-ACP → 10-methyl-trans-dodec-2-enoyl-ACP + H2O | cytosol | 4.2.1.59 | - | -
EAR10M12x: 10-methyl-trans-dodec-2-enoyl-ACPNAD+ oxidoreductase (A-specific) | 10-methyl-trans-dodec-2-enoyl-ACP + H+ + NADH → 10-methyl-dodecanoyl-ACP + NAD+ | cytosol | 1.3.1.9 | S9Y_RS06205 | -
3OAS10M12: 10-methyl-dodecanoyl-ACPmalonyl-[acyl-carrier-protein] C-acyltransferase (decarboxylating) | 10-methyl-dodecanoyl-ACP + H+ + Malonyl-[acyl-carrier protein] → 12-methyl-3-oxo-tetra-decanoyl-ACP + acyl carrier protein + CO2 | cytosol | 2.3.1.41 | S9Y_RS20570 and (S9Y_RS06210 or S9Y_RS20545) | -
3OAR12M14: 12-methyl-3-oxo-tetra-decanoyl-ACPNADP+ oxidoreductase | 12-methyl-3-oxo-tetra-decanoyl-ACP + H+ + NADPH ⇌ 12-methyl-3-hydroxy-tetra-decanoyl-ACP + NADP+ | cytosol | 1.1.1.100 | S9Y_RS20550 | -
3HAD12M14: 12-methyl-3-hydroxy-tetra-decanoyl-ACP hydro-lyase | 12-methyl-3-hydroxy-tetra-decanoyl-ACP → 12-methyl-trans-tetra-dec-2-enoyl-ACP + H2O | cytosol | 4.2.1.59 | - | -
EAR12M14x: 12-methyl-trans-tetra-dec-2-enoyl-ACPNAD+ oxidoreductase (A-specific) | 12-methyl-trans-tetra-dec-2-enoyl-ACP + H+ + NADH → 12-methyl-tetra-decanoyl-ACP + NAD+ | cytosol | 1.3.1.9 | S9Y_RS06205 | -
3OAS12M14: 12-methyl-tetra-decanoyl-ACPmalonyl-[acyl-carrier-protein] C-acyltransferase (decarboxylating) | 12-methyl-tetra-decanoyl-ACP + H+ + Malonyl-[acyl-carrier protein] → 14-methyl-3-oxo-hexa-decanoyl-ACP + acyl carrier protein + CO2 | cytosol | 2.3.1.41 | (S9Y_RS06210 or S9Y_RS20545) and S9Y_RS20570 | -
3OAR14M16: 14-methyl-3-oxo-hexa-decanoyl-ACPNADP+ oxidoreductase | 14-methyl-3-oxo-hexa-decanoyl-ACP + H+ + NADPH ⇌ 14-methyl-3-hydroxy-hexa-decanoyl-ACP + NADP+ | cytosol | 1.1.1.100 | S9Y_RS20550 | -
3HAD14M16: 14-methyl-3-hydroxy-hexa-decanoyl-ACP hydro-lyase | 14-methyl-3-hydroxy-hexa-decanoyl-ACP → 14-methyl-trans-hexa-dec-2-enoyl-ACP + H2O | cytosol | 4.2.1.59 | - | -
EAR14M16x: 14-methyl-trans-hexa-dec-2-enoyl-ACPNAD+ oxidoreductase (A-specific) | 14-methyl-trans-hexa-dec-2-enoyl-ACP + H+ + NADH → 14-methyl-hexa-decanoyl-ACP + NAD+ | cytosol | 1.3.1.9 | S9Y_RS06205 | -
EAR10M11x: 10-methyl-trans-undec-2-enoyl-ACPNAD+ oxidoreductase (A-specific) | 10-methyl-trans-undec-2-enoyl-ACP + H+ + NADH → 10-methyl-undecanoyl-ACP + NAD+ | cytosol | 1.3.1.9 | S9Y_RS06205 | -
3OAS10M11: 10-methyl-undecanoyl-ACPmalonyl-[acyl-carrier-protein] C-acyltransferase (decarboxylating) | 10-methyl-undecanoyl-ACP + H+ + Malonyl-[acyl-carrier protein] → 12-methyl-3-oxo-tridecanoyl-ACP + acyl carrier protein + CO2 | cytosol | 2.3.1.41 | S9Y_RS20570 and (S9Y_RS20545 or S9Y_RS06210) | -
3OAR12M13: 12-methyl-3-oxo-tridecanoyl-ACPNADP+ oxidoreductase | 12-methyl-3-oxo-tridecanoyl-ACP + H+ + NADPH ⇌ 12-methyl-3-hydroxy-tridecanoyl-ACP + NADP+ | cytosol | 1.1.1.100 | S9Y_RS20550 | -
EAR12M13x: 12-methyl-trans-tridec-2-enoyl-ACPNAD+ oxidoreductase (A-specific) | 12-methyl-trans-tridec-2-enoyl-ACP + H+ + NADH → 12-methyl-tridecanoyl-ACP + NAD+ | cytosol | 1.3.1.9 | S9Y_RS06205 | -
3OAS12M13: 12-methyl-tridecanoyl-ACPmalonyl-[acyl-carrier-protein] C-acyltransferase (decarboxylating) | 12-methyl-tridecanoyl-ACP + H+ + Malonyl-[acyl-carrier protein] → 14-methyl-3-oxo-pentadecanoyl-ACP + acyl carrier protein + CO2 | cytosol | 2.3.1.41 | (S9Y_RS20545 or S9Y_RS06210) and S9Y_RS20570 | -
3OAR14M15: 14-methyl-3-oxo-pentadecanoyl-ACPNADP+ oxidoreductase | 14-methyl-3-oxo-pentadecanoyl-ACP + H+ + NADPH ⇌ 14-methyl-3-hydroxy-pentadecanoyl-ACP + NADP+ | cytosol | 1.1.1.100 | S9Y_RS20550 | -
EAR14M15x: 14-methyl-trans-pentadec-2-enoyl-ACPNAD+ oxidoreductase (A-specific) | 14-methyl-trans-pentadec-2-enoyl-ACP + H+ + NADH → 14-methyl-pentadecanoyl-ACP + NAD+ | cytosol | 1.3.1.9 | S9Y_RS06205 | -
EAR4M5x: 4-methyl-trans-pent-2-enoyl-ACPNAD+ oxidoreductase (A-specific) | 4-methyl-trans-pent-2-enoyl-ACP + H+ + NADH → 4-methyl-pentanoyl-ACP + NAD+ | cytosol | 1.3.1.9 | S9Y_RS06205 | -
3OAS4M5: 4-methyl-pentanoyl-ACPmalonyl-[acyl-carrier-protein] C-acyltransferase (decarboxylating) | 4-methyl-pentanoyl-ACP + H+ + Malonyl-[acyl-carrier protein] → 6-methyl-3-oxo-heptanoyl-ACP + acyl carrier protein + CO2 | cytosol | 2.3.1.41 | S9Y_RS20570 and (S9Y_RS20545 or S9Y_RS06210) | -
3OAR6M7: 6-methyl-3-oxo-heptanoyl-ACPNADP+ oxidoreductase | 6-methyl-3-oxo-heptanoyl-ACP + H+ + NADPH ⇌ 6-methyl-3-hydroxy-heptanoyl-ACP + NADP+ | cytosol | 1.1.1.100 | S9Y_RS20550 | -
EAR6M7x: 6-methyl-trans-hept-2-enoyl-ACPNAD+ oxidoreductase (A-specific) | 6-methyl-trans-hept-2-enoyl-ACP + H+ + NADH → 6-methyl-heptanoyl-ACP + NAD+ | cytosol | 1.3.1.9 | S9Y_RS06205 | -
3OAS6M7: 6-methyl-heptanoyl-ACPmalonyl-[acyl-carrier-protein] C-acyltransferase (decarboxylating) | 6-methyl-heptanoyl-ACP + H+ + Malonyl-[acyl-carrier protein] → 8-methyl-3-oxo-nonanoyl-ACP + acyl carrier protein + CO2 | cytosol | 2.3.1.41 | (S9Y_RS06210 or S9Y_RS20545) and S9Y_RS20570 | -
3OAR8M9: 8-methyl-3-oxo-nonanoyl-ACPNADP+ oxidoreductase | 8-methyl-3-oxo-nonanoyl-ACP + H+ + NADPH ⇌ 8-methyl-3-hydroxy-nonanoyl-ACP + NADP+ | cytosol | 1.1.1.100 | S9Y_RS20550 | -
EAR8M9x: 8-methyl-trans-non-2-enoyl-ACPNAD+ oxidoreductase (A-specific) | 8-methyl-trans-non-2-enoyl-ACP + H+ + NADH → 8-methyl-nonanoyl-ACP + NAD+ | cytosol | 1.3.1.9 | S9Y_RS06205 | -
3OAS8M9: 8-methyl-nonanoyl-ACPmalonyl-[acyl-carrier-protein] C-acyltransferase (decarboxylating) | 8-methyl-nonanoyl-ACP + H+ + Malonyl-[acyl-carrier protein] → 10-methyl-3-oxo-undecanoyl-ACP + acyl carrier protein + CO2 | cytosol | 2.3.1.41 | S9Y_RS20570 and (S9Y_RS20545 or S9Y_RS06210) | -
3OAR10M11: 10-methyl-3-oxo-undecanoyl-ACPNADP+ oxidoreductase | 10-methyl-3-oxo-undecanoyl-ACP + H+ + NADPH ⇌ 10-methyl-3-hydroxy-undecanoyl-ACP + NADP+ | cytosol | 1.1.1.100 | S9Y_RS20550 | -
FACOAL140i: Fatty-Acid- Coenzyme A Ligase (Tetradecanoate) | ATP + CoA + tetradecanoate (n-C14:0) → AMP + Diphosphate + Tetradecanoyl-CoA (n-C14:0CoA) | cytosol | 6.2.1.3 | S9Y_RS07020 | -
FACOAL160i: C160 Fatty Acid Activation | ATP + CoA + Hexadecanoate (n-C16:0) → AMP + Palmitoyl-CoA (n-C16:0CoA) + Diphosphate | cytosol | 6.2.1.3 | S9Y_RS07020 | -
FACOAL161: Fatty-Acid- Coenzyme A Ligase (Hexadecenoate) | ATP + CoA + Hexadecenoate (n-C16:1) ⇌ AMP + Hexadecenoyl-CoA (n-C16:1CoA) + Diphosphate | cytosol | - | S9Y_RS07020 | -
FACOAL180i: C180 Fatty Acid Activation | ATP + CoA + octadecanoate (n-C18:0) → AMP + Diphosphate + Stearoyl-CoA (n-C18:0CoA) | cytosol | 6.2.1.3 | S9Y_RS07020 | -
FACOAL181i: C181 Fatty Acid Activation | ATP + CoA + octadecenoate (n-C18:1) → AMP + Octadecenoyl-CoA (n-C18:1CoA) + Diphosphate | cytosol | 6.2.1.3 | S9Y_RS07020 | -
FACOALAI15: fatty-acid--CoA ligase (ANTEISO15) | ATP + CoA + Fatty acid (Anteiso-C15:0) ⇌ fa4coa,Anteiso-C15:0 CoA Anteisopentadecanoyl-CoA + AMP + Diphosphate | cytosol | 6.2.1.3 | S9Y_RS07020 | -
FACOALAI17: fatty-acid--CoA ligase (ANTEISO17) | ATP + CoA + Fatty acid (Anteiso-C17:0) ⇌ fa12coa,Anteiso-C17:0 CoA Anteisoheptadecanoyl-CoA + AMP + Diphosphate | cytosol | 6.2.1.3 | S9Y_RS07020 | -
FACOALI14: fatty-acid--CoA ligase (ISO14) | ATP + CoA + Fatty acid (Iso-C14:0) ⇌ AMP + fa1coa,Iso-C14:0 CoA Isotetradecanoyl-CoA + Diphosphate | cytosol | 6.2.1.3 | S9Y_RS07020 | -
FACOALI15: fatty-acid--CoA ligase (ISO15) | ATP + CoA + Fatty acid (Iso-C15:0) ⇌ AMP + fa3coa,Iso-C15:0 CoA Isopentadecanoyl-CoA + Diphosphate | cytosol | 6.2.1.3 | S9Y_RS07020 | -
FACOALI16: fatty-acid--CoA ligase (ISO16) | ATP + CoA + Fatty acid (iso-C16:0) ⇌ AMP + fa6coa,Iso-C16:0 CoA Isohexadecanoyl-CoA + Diphosphate | cytosol | 6.2.1.3 | S9Y_RS07020 | -
FACOALI17: fatty-acid--CoA ligase (ISO17) | ATP + CoA + Fatty acid (Iso-C17:0) ⇌ AMP + fa11coa, Iso-C17:0 CoA Isoheptadecanoyl-CoA + Diphosphate | cytosol | 6.2.1.3 | S9Y_RS07020 | -
KAS14: beta-ketoacyl-ACP synthase | Acetyl-ACP + H+ + Malonyl-[acyl-carrier protein] → acyl carrier protein + Acetoacetyl-ACP + CO2 | cytosol | 2.3.1.41 | (S9Y_RS20545 or S9Y_RS06210) and S9Y_RS20570 | -
3OAR40: 3-oxoacyl-[acyl-carrier-protein] reductase (n-C4:0) | Acetoacetyl-ACP + H+ + NADPH ⇌ (3R)-3-Hydroxyacyl-[acyl-carrier protein] + NADP+ | cytosol | 1.1.1.100 | S9Y_RS20550 | -
3HAD40: 3-hydroxyacyl-[acyl-carrier-protein] dehydratase (n-C4:0) | (3R)-3-Hydroxyacyl-[acyl-carrier protein] → But-2-enoyl-[acyl-carrier protein] + H2O | cytosol | 4.2.1.59 | - | -
EAR40x: enoyl-[acyl-carrier-protein] reductase (NADH) (n-C4:0) | But-2-enoyl-[acyl-carrier protein] + H+ + NADH → Butyryl-ACP (n-C4:0ACP) + NAD+ | cytosol | 1.3.1.9 | S9Y_RS06205 | -
3OAS60: 3-oxoacyl-[acyl-carrier-protein] synthase (n-C6:0) | Butyryl-ACP (n-C4:0ACP) + H+ + Malonyl-[acyl-carrier protein] → 3-Oxohexanoyl-[acyl-carrier protein] + acyl carrier protein + CO2 | cytosol | 2.3.1.41 | S9Y_RS20570 and (S9Y_RS06210 or S9Y_RS20545) | -
3OAR60: 3-oxoacyl-[acyl-carrier-protein] reductase (n-C6:0) | 3-Oxohexanoyl-[acyl-carrier protein] + H+ + NADPH ⇌ (R)-3-Hydroxyhexanoyl-[acyl-carrier protein] + NADP+ | cytosol | 1.1.1.100 | S9Y_RS20550 | -
3HAD60: 3-hydroxyacyl-[acyl-carrier-protein] dehydratase (n-C6:0) | (R)-3-Hydroxyhexanoyl-[acyl-carrier protein] → H2O + trans-Hex-2-enoyl-[acyl-carrier protein] | cytosol | 4.2.1.59 | - | -
EAR60x: enoyl-[acyl-carrier-protein] reductase (NADH) (n-C6:0) | H+ + NADH + trans-Hex-2-enoyl-[acyl-carrier protein] → Hexanoyl-ACP (n-C6:0ACP) + NAD+ | cytosol | 1.3.1.9 | S9Y_RS06205 | -
3OAS80: 3-oxoacyl-[acyl-carrier-protein] synthase (n-C8:0) | H+ + Hexanoyl-ACP (n-C6:0ACP) + Malonyl-[acyl-carrier protein] → 3-Oxooctanoyl-[acyl-carrier protein] + acyl carrier protein + CO2 | cytosol | 2.3.1.41 | S9Y_RS20570 and (S9Y_RS06210 or S9Y_RS20545) | -
3OAR80: 3-oxoacyl-[acyl-carrier-protein] reductase (n-C8:0) | 3-Oxooctanoyl-[acyl-carrier protein] + H+ + NADPH ⇌ (R)-3-Hydroxyoctanoyl-[acyl-carrier protein] + NADP+ | cytosol | 1.1.1.100 | S9Y_RS20550 | -
3HAD80: 3-hydroxyacyl-[acyl-carrier-protein] dehydratase (n-C8:0) | (R)-3-Hydroxyoctanoyl-[acyl-carrier protein] → H2O + trans-Oct-2-enoyl-[acyl-carrier protein] | cytosol | 4.2.1.59 | - | -
EAR80x: enoyl-[acyl-carrier-protein] reductase (NADH) (n-C8:0) | H+ + NADH + trans-Oct-2-enoyl-[acyl-carrier protein] → NAD+ + Octanoyl-ACP (n-C8:0ACP) | cytosol | 1.3.1.9 | S9Y_RS06205 | -
3OAS100: 3-oxoacyl-[acyl-carrier-protein] synthase (n-C10:0) | H+ + Malonyl-[acyl-carrier protein] + Octanoyl-ACP (n-C8:0ACP) → 3-Oxodecanoyl-[acyl-carrier protein] + acyl carrier protein + CO2 | cytosol | 2.3.1.41 | S9Y_RS20570 and (S9Y_RS06210 or S9Y_RS20545) | -
3OAR100: 3-oxoacyl-[acyl-carrier-protein] reductase (n-C10:0) | 3-Oxodecanoyl-[acyl-carrier protein] + H+ + NADPH ⇌ (R)-3-Hydroxydecanoyl-[acyl-carrier protein] + NADP+ | cytosol | 1.1.1.100 | S9Y_RS20550 | -
3HAD100: 3-hydroxyacyl-[acyl-carrier-protein] dehydratase (n-C10:0) | (R)-3-Hydroxydecanoyl-[acyl-carrier protein] → H2O + trans-Dec-2-enoyl-[acyl-carrier protein] | cytosol | 4.2.1.59 | - | -
EAR100x: enoyl-[acyl-carrier-protein] reductase (NADH) (n-C10:0) | H+ + NADH + trans-Dec-2-enoyl-[acyl-carrier protein] → Decanoyl-ACP (n-C10:0ACP) + NAD+ | cytosol | 1.3.1.9 | S9Y_RS06205 | -
3OAS120: 3-oxoacyl-[acyl-carrier-protein] synthase (n-C12:0) | Decanoyl-ACP (n-C10:0ACP) + H+ + Malonyl-[acyl-carrier protein] → 3-Oxododecanoyl-[acyl-carrier protein] + acyl carrier protein + CO2 | cytosol | 2.3.1.41 | S9Y_RS20570 and (S9Y_RS20545 or S9Y_RS06210) | -
3OAR120: 3-oxoacyl-[acyl-carrier-protein] reductase (n-C12:0) | 3-Oxododecanoyl-[acyl-carrier protein] + H+ + NADPH ⇌ (R)-3-Hydroxydodecanoyl-[acyl-carrier protein] + NADP+ | cytosol | 1.1.1.100 | S9Y_RS20550 | -
3HAD120: 3-hydroxyacyl-[acyl-carrier-protein] dehydratase (n-C12:0) | (R)-3-Hydroxydodecanoyl-[acyl-carrier protein] → H2O + trans-Dodec-2-enoyl-[acyl-carrier protein] | cytosol | 4.2.1.59 | - | -
EAR120x: enoyl-[acyl-carrier-protein] reductase (NADH) (n-C12:0) | H+ + NADH + trans-Dodec-2-enoyl-[acyl-carrier protein] → Dodecanoyl-ACP (n-C12:0ACP) + NAD+ | cytosol | 1.3.1.9 | S9Y_RS06205 | -
3OAS140: 3-oxoacyl-[acyl-carrier-protein] synthase (n-C14:0) | Dodecanoyl-ACP (n-C12:0ACP) + H+ + Malonyl-[acyl-carrier protein] → 3-Oxotetradecanoyl-[acyl-carrier protein] + acyl carrier protein + CO2 | cytosol | 2.3.1.41 | (S9Y_RS06210 or S9Y_RS20545) and S9Y_RS20570 | -
3OAR140: 3-oxoacyl-[acyl-carrier-protein] reductase (n-C14:0) | 3-Oxotetradecanoyl-[acyl-carrier protein] + H+ + NADPH ⇌ (R)-3-Hydroxytetradecanoyl-[acyl-carrier protein] + NADP+ | cytosol | 1.1.1.100 | S9Y_RS20550 | -
3HAD140: 3-hydroxyacyl-[acyl-carrier-protein] dehydratase (n-C14:0) | (R)-3-Hydroxytetradecanoyl-[acyl-carrier protein] → H2O + trans-Tetradec-2-enoyl-[acyl-carrier protein] | cytosol | 4.2.1.59 | - | -
EAR140x: enoyl-[acyl-carrier-protein] reductase (NADH) (n-C14:0) | H+ + NADH + trans-Tetradec-2-enoyl-[acyl-carrier protein] → Myristoyl-ACP (n-C14:0ACP) + NAD+ | cytosol | 1.3.1.9 | S9Y_RS06205 | -
3OAS160: 3-oxoacyl-[acyl-carrier-protein] synthase (n-C16:0) | H+ + Malonyl-[acyl-carrier protein] + Myristoyl-ACP (n-C14:0ACP) → 3-Oxohexadecanoyl-[acyl-carrier protein] + acyl carrier protein + CO2 | cytosol | 2.3.1.41 | (S9Y_RS20545 or S9Y_RS06210) and S9Y_RS20570 | -
3OAR160: 3-oxoacyl-[acyl-carrier-protein] reductase (n-C16:0) | 3-Oxohexadecanoyl-[acyl-carrier protein] + H+ + NADPH ⇌ R-3-hydroxypalmitoyl-[acyl-carrier protein] + NADP+ | cytosol | 1.1.1.100 | S9Y_RS20550 | -
3HAD160: 3-hydroxyacyl-[acyl-carrier-protein] dehydratase (n-C16:0) | R-3-hydroxypalmitoyl-[acyl-carrier protein] → H2O + trans-Hexadec-2-enoyl-[acyl-carrier protein] | cytosol | 4.2.1.59 | - | -
EAR160x: enoyl-[acyl-carrier-protein] reductase (NADH) (n-C16:0) | H+ + NADH + trans-Hexadec-2-enoyl-[acyl-carrier protein] → NAD+ + Palmitoyl-ACP (n-C16:0ACP) | cytosol | 1.3.1.9 | S9Y_RS06205 | -
3OAS180: 3-oxoacyl-[acyl-carrier-protein] synthase (n-C18:0) | H+ + Malonyl-[acyl-carrier protein] + Palmitoyl-ACP (n-C16:0ACP) → 3-Oxooctadecanoyl-[acyl-carrier protein] + acyl carrier protein + CO2 | cytosol | 2.3.1.41 | S9Y_RS20570 and (S9Y_RS20545 or S9Y_RS06210) | -
3OAR180: 3-oxoacyl-[acyl-carrier-protein] reductase (n-C18:0) | 3-Oxooctadecanoyl-[acyl-carrier protein] + H+ + NADPH ⇌ (R)-3-Hydroxyoctadecanoyl-[acyl-carrier protein] + NADP+ | cytosol | 1.1.1.100 | S9Y_RS20550 | -
3HAD180: 3-hydroxyacyl-[acyl-carrier-protein] dehydratase (n-C18:0) | (R)-3-Hydroxyoctadecanoyl-[acyl-carrier protein] → H2O + trans-octadec-2-enoyl-[acyl-carrier protein] | cytosol | 4.2.1.59 | - | -
EAR180x: enoyl-[acyl-carrier-protein] reductase (NADH) (n-C18:0) | H+ + NADH + trans-octadec-2-enoyl-[acyl-carrier protein] → NAD+ + Octadecanoyl-ACP (n-C18:0ACP) | cytosol | 1.3.1.9 | S9Y_RS06205 | -